mbry_add_c0_from_modelseed (xinlia/BuildGEM): Glutathione metabolism
Organism: Methylocystis bryophila
9 reactions and 17 genes.
The model file names no subsystems; reactions are grouped by the subsystem or pathway that their identifiers have in BiGG, VMH, KEGG or MetaCyc, so a group may be only a fragment of its pathway.

1. rxn12003 (rxn12003_c0), EC 3.4.11.1, 3.4.11.2, 3.4.11.23
   R-S-Cysteinylglycine + H2O → R-S-Alanine + Glycine  (cytosol)
   Genes: B1812_15745

2. gamma-L-Glutamyl-L-cysteine:glycine ligase (ADP-forming) (rxn00351_c0), EC 6.3.2.3
   gamma-Glutamylcysteine + ATP + Glycine → ADP + Phosphate + GSH + H+  (cytosol)
   Genes: B1812_09560

3. Glutathione:hydrogen-peroxide oxidoreductase (rxn00205_c0), EC 1.11.1.9
   2 GSH + H2O2 → Oxidized glutathione + 2 H2O  (cytosol)
   Genes: B1812_03095

4. RX:glutathione R-transferase (rxn06401_c0), EC 2.5.1.18
   RX + GSH → HX + R-S-Glutathione  (cytosol)
   Genes: B1812_02590 or B1812_02670 or B1812_10095 or B1812_11165 or B1812_13670 or B1812_17325 or B1812_18900 or B1812_19690 or B1812_20895

5. glutathione:NADP+ oxidoreductase (rxn00086_c0), EC 1.6.4.2, 1.8.1.7
   NADP + 2 GSH → NADPH + H+ + Oxidized glutathione  (cytosol)
   Genes: B1812_11495

6. Isocitrate:NADP+ oxidoreductase (decarboxylating) (rxn00198_c0), EC 1.1.1.42
   NADP + Isocitrate → NADPH + CO2 + 2-Oxoglutarate  (cytosol)
   Genes: B1812_14835

7. L-cysteinylglycine dipeptidase (rxn00650_c0), EC 3.4.11.1, 3.4.11.2, 3.4.11.23
   Cys-Gly + H2O → Glycine + L-Cysteine  (cytosol)
   Genes: B1812_15745

8. L-Glutamate:L-cysteine gamma-ligase (ADP-forming) (rxn00646_c0), EC 6.3.2.2
   ATP + L-Glutamate + L-Cysteine → ADP + Phosphate + H+ + gamma-Glutamylcysteine  (cytosol)
   Genes: B1812_15120

9. 5-oxo-L-proline amidohydrolase (ATP-hydrolysing) (rxn00186_c0), EC 3.5.2.9
   5-Oxoproline + 2 H2O + ATP → ADP + Phosphate + L-Glutamate + H+  (cytosol)
   Genes: B1812_07035 or B1812_07045

Genes: B1812_15745, B1812_03095, B1812_14835, B1812_09560, B1812_15120, B1812_07035, B1812_07045, B1812_02590, B1812_02670, B1812_10095, B1812_11165, B1812_13670, B1812_17325, B1812_18900, B1812_19690, B1812_20895, B1812_11495